One subsystem of AGORA2 Escherichia coli CFT073, a genome-scale metabolic model of Escherichia coli CFT073, version 2.01: 13 reactions and 8 genes.

reaction | equation | compartment | EC | gene rule | PMID
N-Acetyl-D-galactosaminyl-(N-acetylneuraminyl)-D-galactosyl-D-glucosylceramide Hydrolase | N-Acetyl-D-galactosaminyl-1,4-beta-N-acetylneuraminyl-2,3-alpha-D- galactosyl-1,4-beta-D-glucosylceramide + H2O ⇌ N-acetylneuraminate + GA2 | cytosol | - | WP_000871500.1 | -
(N-Acetylneuraminyl)-D-galactosyl-D-glucosylceramide hydrolase | beta-D-Galactosyl-1,4-beta-D-glucosylceramide + N-acetylneuraminate ⇌ alpha-N-acetylneuraminosyl-(2->3)-beta-D-galactosyl-(1->4)-beta-D-glucosylceramide(1-) + H2O | cytosol | - | WP_000871500.1 | -
beta-D-Galactosyl-1,4-beta-D-glucosylceramide galactohydrolase | beta-D-Galactosyl-1,4-beta-D-glucosylceramide + H2O ⇌ D-Galactose + D-glucosyl-N-acylsphingosine | cytosol | - | WP_000177874.1 or C_RS02140 | -
beta-D-Galactosyl-1,4-beta-D-glucosylceramide galactohydrolase | beta-D-Galactosyl-1,4-beta-D-glucosylceramide + H2O ⇌ beta D-Galactose + D-glucosyl-N-acylsphingosine | cytosol | - | C_RS02140 or WP_000177874.1 | -
Phosphatidate Phosphatase | ceramide 1-phosphate(2-) + H2O → N-acylsphingosine + phosphate | cytosol | 3.1.3.4 | WP_001298457.1 | -
Sphingomyelin Synthase (Homo Sapiens) | N-acylsphingosine + Phosphatidylcholine → diglyceride + sphingomyelin betaine | cytosol | - | WP_000461633.1 | -
Sphingomyelin Phosphodiesterase | H2O + sphingomyelin betaine → choline phosphate(1-) + N-acylsphingosine + H+ | cytosol | 3.1.4.12 | C_RS25085 | -
S-Adenosyl-L-Methionine:Phosphodimethylethanolamine N-Methyltransferase | Phosphodimethylethanolamine + S-Adenosyl-L-methionine ⇌ S-Adenosyl-L-homocysteine + choline phosphate(1-) | cytosol | 2.1.1.103 | WP_000139091.1 | -
S-Adenosyl-L-Methionine:Methylethanolamine Phosphate N-Methyltransferase | N-methylethanolaminium phosphate(1-) + S-Adenosyl-L-methionine ⇌ Phosphodimethylethanolamine + S-Adenosyl-L-homocysteine + 2 H+ | cytosol | 2.1.1.103 | WP_000139091.1 | -
Phosphatidate Phosphatase | H2O + sphingosine 1-phosphate(1-) → phosphate + sphingosine(1+) | cytosol | 3.1.3.4 | WP_001298457.1 | -
Sialidase, Cytosol (Neu2) | N-acetylneuraminosyl-D-galactosyl-N-acetyl-D-galactosaminyl-(N-acetylneuraminosyl)-D-galactosyl-D-glucosylceramide dianion + H2O → N-acetylneuraminate + ganglioside GM1 | cytosol | - | WP_000871500.1 | -
Serine C-Palmitoyltransferase | H+ + Palmitoyl-CoA (n-C16:0CoA) + L-serine → (2S)-1-hydroxy-3-oxooctadecan-2-aminium + CO2 + CoA | cytosol | 2.3.1.50 | WP_000184858.1 | -
3-Sn-Phosphatidate Phosphohydrolase Sphingolipid Metabolism | H2O + (2S,3R)-2-azaniumyl-3-hydroxyoctadecyl phosphate → phosphate + sphinganine(1+) | cytosol | 3.1.3.4 | WP_001298457.1 | -

Subsystem: Sphingolipid metabolism